Urea cycle in Escherichia coli MS 115 1
Subsystem of AGORA2 Escherichia coli MS 115 1, a genome-scale metabolic model of Escherichia coli MS 115 1, version 2.01. It holds 9 reactions and 20 genes.

reaction | equation | compartment | EC | gene rule | PMID
ACGS: N-acetylglutamate synthase | Acetyl-CoA + L-glutamate => N-acetyl-L-glutamate(2-) + CoA + H+ | cytosol | 2.3.1.1 | 749537.3.3787_1.peg | -
ACODAr: Acetylornithine deacetylase, reversible | N(2)-acetyl-L-ornithine + H2O <=> Acetate + Ornithine | cytosol | 3.5.1.14, 3.5.1.16 | 749537.3.1441_10.peg or 749537.3.2956_8.peg or 749537.3.3041.peg or 749537.3.635_14.peg | -
GLYAMDTRc: Glycine Amidinotransferase, Cytosolic | L-arginine + Glycine <=> guanidinoacetic acid + Ornithine | cytosol | 2.1.4.1 | HMPREF9540_RS18575 or HMPREF9540_RS00555 or HMPREF9540_RS08170 or HMPREF9540_RS21280 | -
OCBT: ornithine carbamoyltransferase | Carbamoyl phosphate + Ornithine <=> L-citrulline + H+ + phosphate | cytosol | 2.1.3.3 | 749537.3.226_21.peg | -
ORNDC: Ornithine Decarboxylase | H+ + Ornithine => CO2 + Putrescine | cytosol | 4.1.1.17 | (WP_000839760.1 or HMPREF9540_RS00880 or HMPREF9540_RS04240 or WP_001424153.1) or (HMPREF9540_RS05040 or WP_001120711.1) | -
SPMS: Spermidine Synthase | S-Adenosylmethioninamine + Putrescine => 5-Methylthioadenosine + H+ + Spermidine | cytosol | 2.5.1.16 | HMPREF9540_RS07645 or WP_000818401.1 | -
AGPR: N-acetyl-g-glutamyl-phosphate reductase | 2-acetamido-5-oxopentanoate + NADP+ + phosphate <=> N-acetyl-L-gamma-glutamyl phosphate(3-) + H+ + NADPH | cytosol | 1.2.1.38 | 749537.3.801.peg | -
ARGN: Arginase | L-arginine + H2O => Ornithine + Urea | cytosol | 3.5.3.1 | WP_001112072.1 | -
G5SADs: L-Glutamate 5-Semialdehyde Dehydratase (Spontaneous) | L-Glutamate 5-semialdehyde => 1-Pyrroline-5-carboxylate + H2O + H+ | cytosol | - | - | -